One subsystem of iCN718 strain model 470.1865, a genome-scale metabolic model of Acinetobacter baumannii strain 470.1865: 3 reactions and 4 genes.

- ATP C10H12N5O13P3 [cytosol] + H2O [cytosol] + L-Proline [extracellular space] => ADP C10H12N5O10P2 [cytosol] + H+ [cytosol] + Phosphate [cytosol] + L-Proline [cytosol]. L-proline transport via ABC system, encoded by ABAYE3090.
- H+ [extracellular space] + L-Proline [extracellular space] => H+ [cytosol] + L-Proline [cytosol]. L proline reversible transport via proton symport, encoded by ABAYE1328 or ABAYE2834.
- Sodium [extracellular space] + L-Proline [extracellular space] => Sodium [cytosol] + L-Proline [cytosol]. Na+/Proline-L symporter, encoded by ABAYE2105.

Subsystem: PRO transport